One subsystem of Gut microbiome atlas model msp_0584, a genome-scale metabolic model of Eggerthella sp. CAG:298 (metagenomic species pangenome msp_0584): 9 reactions.
The model file names no subsystems; reactions are grouped by the subsystem or pathway that their identifiers have in BiGG, VMH, KEGG or MetaCyc, so a group may be only a fragment of its pathway.

1. (S)-malate:NAD+ oxidoreductase, EC 1.1.1.37
   NAD + L-Malate <=> NADH + Oxaloacetate + H+  (cytosol)

2. Citrate oxaloacetate-lyase ((pro-3S)-CH2COO- -> acetyl-CoA), EC 2.3.3.1, 2.3.3.3, 4.1.3.7
   H2O + Acetyl-CoA + Oxaloacetate => CoA + H+ + Citrate  (cytosol)

3. citrate hydro-lyase, EC 4.2.1.3, 4.2.1.4
   Citrate <=> H2O + cis-Aconitate  (cytosol)

4. isocitrate hydro-lyase, EC 4.2.1.3
   Isocitrate <=> H2O + cis-Aconitate  (cytosol)

5. Succinate:CoA ligase (ADP-forming), EC 6.2.1.4, 6.2.1.5
   ATP + CoA + Succinate <=> ADP + Phosphate + Succinyl-CoA  (cytosol)

6. Isocitrate:NAD+ oxidoreductase (decarboxylating), EC 1.1.1.41, 1.1.1.286
   NAD + Isocitrate => NADH + CO2 + 2-Oxoglutarate  (cytosol)

7. 2-oxoglutarate:ferredoxin oxidoreductase (decarboxylating), EC 1.2.7.3
   CoA + 2-Oxoglutarate + 2 Oxidizedferredoxin => CO2 + 2 H+ + Succinyl-CoA + 2 Reducedferredoxin  (cytosol)

8. (S)-Malate hydro-lyase, EC 4.2.1.2
   L-Malate <=> H2O + Fumarate  (cytosol)

9. Succinate:ubiquinone oxidoreductase, EC 1.3.5.1
   Succinate + Q <=> Fumarate + QH2  (cytosol)

Subsystem: Citrate cycle (TCA cycle)